Transport Inner Membrane in Salmonella enterica subsp. enterica serovar Typhimurium str. LT2 (part 2 of 2)
Subsystem of Salmonella enterica subsp. enterica serovar Typhimurium str. LT2 (cnapy-org/metabolic-pathway-maps), a genome-scale metabolic model of Salmonella enterica subsp. enterica serovar Typhimurium str. LT2. It holds 297 reactions and 197 genes.

155. Manganese (Mn+2) transport in via proton symport (periplasm)
   H+ [periplasm] + Mn2+ [periplasm] -> H+ [cytosol] + Mn2+ [cytosol]
   Genes: mntH

156. Nicotinic acid uptake (periplasm)
   Nicotinate [periplasm] -> Nicotinate [cytosol]

157. NMN permease (periplasm)
   NMN [periplasm] -> NMN [cytosol]
   Genes: pnuC

158. NMN transport via NMN glycohydrolase (periplasm), EC 3.2.2.14
   H2O [cytosol] + NMN [periplasm] -> H+ [cytosol] + Nicotinamide [cytosol] + Alpha-D-Ribose 5-phosphate [cytosol]

159. Orotate transport via proton symport (2 H) (periplasm)
   2 H+ [periplasm] + Orotate [periplasm] -> 2 H+ [cytosol] + Orotate [cytosol]
   Genes: dctA

160. Oxaloacetate transport via proton symport 2 H periplasm
   2 H+ [periplasm] + Oxaloacetate [periplasm] -> 2 H+ [cytosol] + Oxaloacetate [cytosol]
   Genes: dctA

161. Phosphatidate transport via ABC system (n-C12:0, periplasm)
   ATP [cytosol] + H2O [cytosol] + 1,2-didodecanoyl-sn-glycerol 3-phosphate [cytosol] -> ADP [cytosol] + H+ [cytosol] + 1,2-didodecanoyl-sn-glycerol 3-phosphate [periplasm] + Phosphate [cytosol]
   Genes: msbA

162. Phosphatidate transport via ABC system (n-C14:0, periplasm)
   ATP [cytosol] + H2O [cytosol] + 1,2-ditetradecanoyl-sn-glycerol 3-phosphate [cytosol] -> ADP [cytosol] + H+ [cytosol] + 1,2-ditetradecanoyl-sn-glycerol 3-phosphate [periplasm] + Phosphate [cytosol]
   Genes: msbA

163. Phosphatidate transport via ABC system (n-C14:1, periplasm)
   ATP [cytosol] + H2O [cytosol] + 1,2-ditetradec-7-enoyl-sn-glycerol 3-phosphate [cytosol] -> ADP [cytosol] + H+ [cytosol] + 1,2-ditetradec-7-enoyl-sn-glycerol 3-phosphate [periplasm] + Phosphate [cytosol]
   Genes: msbA

164. Phosphatidate transport via ABC system (n-C16:0, periplasm)
   ATP [cytosol] + H2O [cytosol] + 1,2-dihexadecanoyl-sn-glycerol 3-phosphate [cytosol] -> ADP [cytosol] + H+ [cytosol] + 1,2-dihexadecanoyl-sn-glycerol 3-phosphate [periplasm] + Phosphate [cytosol]
   Genes: msbA

165. Phosphatidate transport via ABC system (n-C16:1, periplasm)
   ATP [cytosol] + H2O [cytosol] + 1,2-dihexadec-9-enoyl-sn-glycerol 3-phosphate [cytosol] -> ADP [cytosol] + H+ [cytosol] + 1,2-dihexadec-9-enoyl-sn-glycerol 3-phosphate [periplasm] + Phosphate [cytosol]
   Genes: msbA

166. Phosphatidate transport via ABC system (n-C18:0, periplasm)
   ATP [cytosol] + H2O [cytosol] + 1,2-dioctadecanoyl-sn-glycerol 3-phosphate [cytosol] -> ADP [cytosol] + H+ [cytosol] + 1,2-dioctadecanoyl-sn-glycerol 3-phosphate [periplasm] + Phosphate [cytosol]
   Genes: msbA

167. Phosphatidate transport via ABC system (n-C18:1, periplasm)
   ATP [cytosol] + H2O [cytosol] + 1,2-dioctadec-11-enoyl-sn-glycerol 3-phosphate [cytosol] -> ADP [cytosol] + H+ [cytosol] + 1,2-dioctadec-11-enoyl-sn-glycerol 3-phosphate [periplasm] + Phosphate [cytosol]
   Genes: msbA

168. Phenylacetaldehyde reversible transport via proton symport (periplasm)
   H+ [periplasm] + Phenylacetaldehyde [periplasm] <-> H+ [cytosol] + Phenylacetaldehyde [cytosol]

169. Phosphatidylethanolamine transport via ABC system (n-C12:0, periplasm)
   ATP [cytosol] + H2O [cytosol] + Phosphatidylethanolamine (didodecanoyl, n-C12:0) [cytosol] -> ADP [cytosol] + H+ [cytosol] + Phosphatidylethanolamine (didodecanoyl, n-C12:0) [periplasm] + Phosphate [cytosol]
   Genes: msbA

170. Phosphatidylethanolamine transport via ABC system (n-C14:0, periplasm)
   ATP [cytosol] + H2O [cytosol] + Phosphatidylethanolamine (ditetradecanoyl, n-C14:0) [cytosol] -> ADP [cytosol] + H+ [cytosol] + Phosphatidylethanolamine (ditetradecanoyl, n-C14:0) [periplasm] + Phosphate [cytosol]
   Genes: msbA

171. Phosphatidylethanolamine transport via ABC system (n-C14:1, periplasm)
   ATP [cytosol] + H2O [cytosol] + Phosphatidylethanolamine (ditetradec-7-enoyl, n-C14:1) [cytosol] -> ADP [cytosol] + H+ [cytosol] + Phosphatidylethanolamine (ditetradec-7-enoyl, n-C14:1) [periplasm] + Phosphate [cytosol]
   Genes: msbA

172. Phosphatidylethanolamine transport via ABC system (n-C16:0, periplasm)
   ATP [cytosol] + H2O [cytosol] + Phosphatidylethanolamine (dihexadecanoyl, n-C16:0) [cytosol] -> ADP [cytosol] + H+ [cytosol] + Phosphatidylethanolamine (dihexadecanoyl, n-C16:0) [periplasm] + Phosphate [cytosol]
   Genes: msbA

173. Phosphatidylethanolamine transport via ABC system (n-C16:1, periplasm)
   ATP [cytosol] + H2O [cytosol] + Phosphatidylethanolamine (dihexadec-9enoyl, n-C16:1) [cytosol] -> ADP [cytosol] + H+ [cytosol] + Phosphatidylethanolamine (dihexadec-9enoyl, n-C16:1) [periplasm] + Phosphate [cytosol]
   Genes: msbA

174. Phosphatidylethanolamine transport via ABC system (n-C18:0, periplasm)
   ATP [cytosol] + H2O [cytosol] + Phosphatidylethanolamine (dioctadecanoyl, n-C18:0) [cytosol] -> ADP [cytosol] + H+ [cytosol] + Phosphatidylethanolamine (dioctadecanoyl, n-C18:0) [periplasm] + Phosphate [cytosol]
   Genes: msbA

175. Phosphatidylethanolamine transport via ABC system (n-C18:1, periplasm)
   ATP [cytosol] + H2O [cytosol] + Phosphatidylethanolamine (dioctadec-11-enoyl, n-C18:1) [cytosol] -> ADP [cytosol] + H+ [cytosol] + Phosphatidylethanolamine (dioctadec-11-enoyl, n-C18:1) [periplasm] + Phosphate [cytosol]
   Genes: msbA

176. Phosphatidylglycerol transport via ABC system (n-C12:0, periplasm)
   ATP [cytosol] + H2O [cytosol] + Phosphatidylglycerol (didodecanoyl, n-C12:0) [cytosol] -> ADP [cytosol] + H+ [cytosol] + Phosphatidylglycerol (didodecanoyl, n-C12:0) [periplasm] + Phosphate [cytosol]
   Genes: msbA

177. Phosphatidylglycerol transport via ABC system (n-C14:0, periplasm)
   ATP [cytosol] + H2O [cytosol] + Phosphatidylglycerol (ditetradecanoyl, n-C14:0) [cytosol] -> ADP [cytosol] + H+ [cytosol] + Phosphatidylglycerol (ditetradecanoyl, n-C14:0) [periplasm] + Phosphate [cytosol]
   Genes: msbA

178. Phosphatidylglycerol transport via ABC system (n-C14:1, periplasm)
   ATP [cytosol] + H2O [cytosol] + Phosphatidylglycerol (ditetradec-7-enoyl, n-C14:1) [cytosol] -> ADP [cytosol] + H+ [cytosol] + Phosphatidylglycerol (ditetradec-7-enoyl, n-C14:1) [periplasm] + Phosphate [cytosol]
   Genes: msbA

179. Phosphatidylglycerol transport via ABC system (n-C16:0, periplasm)
   ATP [cytosol] + H2O [cytosol] + Phosphatidylglycerol (dihexadecanoyl, n-C16:0) [cytosol] -> ADP [cytosol] + H+ [cytosol] + Phosphatidylglycerol (dihexadecanoyl, n-C16:0) [periplasm] + Phosphate [cytosol]
   Genes: msbA

180. Phosphatidylglycerol transport via ABC system (n-C16:1, periplasm)
   ATP [cytosol] + H2O [cytosol] + Phosphatidylglycerol (dihexadec-9-enoyl, n-C16:1) [cytosol] -> ADP [cytosol] + H+ [cytosol] + Phosphatidylglycerol (dihexadec-9-enoyl, n-C16:1) [periplasm] + Phosphate [cytosol]
   Genes: msbA

181. Phosphatidylglycerol transport via ABC system (n-C18:0, periplasm)
   ATP [cytosol] + H2O [cytosol] + Phosphatidylglycerol (dioctadecanoyl, n-C18:0) [cytosol] -> ADP [cytosol] + H+ [cytosol] + Phosphatidylglycerol (dioctadecanoyl, n-C18:0) [periplasm] + Phosphate [cytosol]
   Genes: msbA

182. Phosphatidylglycerol transport via ABC system (n-C18:1, periplasm)
   ATP [cytosol] + H2O [cytosol] + Phosphatidylglycerol (dioctadec-11-enoyl, n-C18:1) [cytosol] -> ADP [cytosol] + H+ [cytosol] + Phosphatidylglycerol (dioctadec-11-enoyl, n-C18:1) [periplasm] + Phosphate [cytosol]
   Genes: msbA

183. Phosphatidylglycerophosphate transport via ABC system (n-C12:0, periplasm)
   ATP [cytosol] + H2O [cytosol] + Phosphatidylglycerophosphate (didodecanoyl, n-C12:0) [cytosol] -> ADP [cytosol] + H+ [cytosol] + Phosphatidylglycerophosphate (didodecanoyl, n-C12:0) [periplasm] + Phosphate [cytosol]
   Genes: msbA

184. Phosphatidylglycerophosphate transport via ABC system (n-C14:0, periplasm)
   ATP [cytosol] + H2O [cytosol] + Phosphatidylglycerophosphate (ditetradecanoyl, n-C14:0) [cytosol] -> ADP [cytosol] + H+ [cytosol] + Phosphatidylglycerophosphate (ditetradecanoyl, n-C14:0) [periplasm] + Phosphate [cytosol]
   Genes: msbA

185. Phosphatidylglycerophosphate transport via ABC system (n-C14:1, periplasm)
   ATP [cytosol] + H2O [cytosol] + Phosphatidylglycerophosphate (ditetradec-7-enoyl, n-C14:1) [cytosol] -> ADP [cytosol] + H+ [cytosol] + Phosphatidylglycerophosphate (ditetradec-7-enoyl, n-C14:1) [periplasm] + Phosphate [cytosol]
   Genes: msbA

186. Phosphatidylglycerophosphate transport via ABC system (n-C16:0, periplasm)
   ATP [cytosol] + H2O [cytosol] + Phosphatidylglycerophosphate (dihexadecanoyl, n-C16:0) [cytosol] -> ADP [cytosol] + H+ [cytosol] + Phosphatidylglycerophosphate (dihexadecanoyl, n-C16:0) [periplasm] + Phosphate [cytosol]
   Genes: msbA

187. Phosphatidylglycerophosphate transport via ABC system (n-C16:1, periplasm)
   ATP [cytosol] + H2O [cytosol] + Phosphatidylglycerophosphate (dihexadec-9-enoyl, n-C16:1) [cytosol] -> ADP [cytosol] + H+ [cytosol] + Phosphatidylglycerophosphate (dihexadec-9-enoyl, n-C16:1) [periplasm] + Phosphate [cytosol]
   Genes: msbA

188. Phosphatidylglycerophosphate transport via ABC system (n-C18:0, periplasm)
   ATP [cytosol] + H2O [cytosol] + Phosphatidylglycerophosphate (dioctadecanoyl, n-C18:0) [cytosol] -> ADP [cytosol] + H+ [cytosol] + Phosphatidylglycerophosphate (dioctadecanoyl, n-C18:0) [periplasm] + Phosphate [cytosol]
   Genes: msbA

189. Phosphatidylglycerophosphate transport via ABC system (n-C18:1, periplasm)
   ATP [cytosol] + H2O [cytosol] + Phosphatidylglycerophosphate (dioctadec-11-enoyl, n-C18:1) [cytosol] -> ADP [cytosol] + H+ [cytosol] + Phosphatidylglycerophosphate (dioctadec-11-enoyl, n-C18:1) [periplasm] + Phosphate [cytosol]
   Genes: msbA

190. Protoheme transport via ABC system (periplasm), EC 3.6.3.41
   ATP [cytosol] + H2O [cytosol] + Protoheme [cytosol] -> ADP [cytosol] + H+ [cytosol] + Protoheme [periplasm] + Phosphate [cytosol]
   Genes: ccmB and ccmA and ccmC

191. L-phenylalanine reversible transport via proton symport (periplasm)
   H+ [periplasm] + L-Phenylalanine [periplasm] <-> H+ [cytosol] + L-Phenylalanine [cytosol]
   Genes: pheP or aroP

192. Pantothenate sodium symporter (periplasm)
   Sodium [periplasm] + (R)-Pantothenate [periplasm] -> Sodium [cytosol] + (R)-Pantothenate [cytosol]
   Genes: panF

193. Propanal transport via channel (periplasm)
   Propanal [cytosol] <-> Propanal [periplasm]

194. Na+/Propionate symporter (periplasm)
   Sodium [periplasm] + Propionate (n-C3:0) [periplasm] -> Sodium [cytosol] + Propionate (n-C3:0) [cytosol]
   Genes: putP

195. 3-phenylpropionate transport via proton symport, reversible (periplasm)
   H+ [periplasm] + Phenylpropanoate [periplasm] <-> H+ [cytosol] + Phenylpropanoate [cytosol]
   Genes: hcaT

196. L-Prolinylglycine (Pro-Gly) transport via ABC system (periplasm)
   ATP [cytosol] + H2O [cytosol] + L-Prolinylglycine [periplasm] -> ADP [cytosol] + H+ [cytosol] + Phosphate [cytosol] + L-Prolinylglycine [cytosol]
   Genes: dppD and dppB and dppA and dppC and dppF

197. L-proline transport via ABC system (periplasm)
   ATP [cytosol] + H2O [cytosol] + L-Proline [periplasm] -> ADP [cytosol] + H+ [cytosol] + Phosphate [cytosol] + L-Proline [cytosol]
   Genes: proW and proV and proX

198. Na+/Proline-L symporter (periplasm)
   Sodium [periplasm] + L-Proline [periplasm] -> Sodium [cytosol] + L-Proline [cytosol]
   Genes: putP

199. Putrescine transport via ABC system (periplasm), EC 3.6.3.31
   ATP [cytosol] + H2O [cytosol] + Putrescine [periplasm] -> ADP [cytosol] + H+ [cytosol] + Phosphate [cytosol] + Putrescine [cytosol]
   Genes: (potH and potF and potG and potI) or (potC and potA and potB and potD)

200. Putrescine/ornithine antiporter (periplasm)
   Ornithine [cytosol] + Putrescine [periplasm] <-> Ornithine [periplasm] + Putrescine [cytosol]
   Genes: potE

201. Arginine/ornithine antiporter (periplasm)
   L-Arginine [periplasm] + Ornithine [cytosol] <-> L-Arginine [cytosol] + Ornithine [periplasm]
   Genes: ydgI

202. Arginine/agmatine antiport (periplasm)
   Agmatine [cytosol] + L-Arginine [periplasm] <-> Agmatine [periplasm] + L-Arginine [cytosol]
   Genes: yjdE

203. L-arginine transport out via proton antiport (cytoplasm to periplasm)
   L-Arginine [cytosol] + H+ [periplasm] -> L-Arginine [periplasm] + H+ [cytosol]
   Genes: yggA

204. L-arginine transport via ABC system (periplasm), EC 3.6.3.21
   L-Arginine [periplasm] + ATP [cytosol] + H2O [cytosol] -> ADP [cytosol] + L-Arginine [cytosol] + H+ [cytosol] + Phosphate [cytosol]
   Genes: (hisP and argT and hisM and hisQ) or (artP and artJ and artI and artM and artQ)

205. Ornithine transport via ABC system (periplasm), EC 3.6.3.21
   ATP [cytosol] + H2O [cytosol] + Ornithine [periplasm] -> ADP [cytosol] + H+ [cytosol] + Ornithine [cytosol] + Phosphate [cytosol]
   Genes: hisP and argT and hisM and hisQ

206. Putrescine transport in via proton symport
   H+ [periplasm] + Putrescine [periplasm] -> H+ [cytosol] + Putrescine [cytosol]
   Genes: potE

207. Pyruvate reversible transport via proton symport (periplasm)
   H+ [periplasm] + Pyruvate [periplasm] <-> H+ [cytosol] + Pyruvate [cytosol]

208. D-ribose transport via ABC system (periplasm), EC 3.6.3.17
   ATP [cytosol] + H2O [cytosol] + D-Ribose [periplasm] -> ADP [cytosol] + H+ [cytosol] + Phosphate [cytosol] + D-Ribose [cytosol]
   Genes: rbsC and rbsA and rbsB and rbsD

209. L-rhamnose transport via proton symport (periplasm)
   H+ [periplasm] + L-Rhamnose [periplasm] -> H+ [cytosol] + L-Rhamnose [cytosol]
   Genes: rhaT

210. L-serine reversible transport via proton symport (periplasm)
   H+ [periplasm] + L-Serine [periplasm] <-> H+ [cytosol] + L-Serine [cytosol]
   Genes: sdaC or tdcC

211. L-serine via sodium symport (periplasm)
   Sodium [periplasm] + L-Serine [periplasm] -> Sodium [cytosol] + L-Serine [cytosol]
   Genes: ygjU

212. Spermidine transport via ABC system (periplasm), EC 3.6.3.31
   ATP [cytosol] + H2O [cytosol] + Spermidine [periplasm] -> ADP [cytosol] + H+ [cytosol] + Phosphate [cytosol] + Spermidine [cytosol]
   Genes: potC and potA and potB and potD

213. Thiol:disulfide reductase (DsbC)
   Protein disulfide isomerase II (oxidized) [periplasm] + Fused thiol:disulfide interchange protein (reduced) [cytosol] -> Protein disulfide isomerase II (reduced) [periplasm] + Fused thiol:disulfide interchange protein (oxidized) [cytosol]
   Genes: dsbC and dsbD

214. Thiol:disulfide reductase (DsbG)
   Fused thiol:disulfide interchange protein (reduced) [cytosol] + Periplasmic disulfide isomerase/thiol-disulphide oxidase (oxidized) [periplasm] -> Fused thiol:disulfide interchange protein (oxidized) [cytosol] + Periplasmic disulfide isomerase/thiol-disulphide oxidase (reduced) [periplasm]
   Genes: dsbD and dsbG

215. Thymidine transport in via proton symport (periplasm)
   H+ [periplasm] + Thymidine [periplasm] -> H+ [cytosol] + Thymidine [cytosol]
   Genes: nupG or nupC

216. Thymidine transport in via proton symport (periplasm)
   H+ [periplasm] + Thymidine [periplasm] <-> H+ [cytosol] + Thymidine [cytosol]
   Genes: xapB

217. Thiamine transport via ABC system (periplasm)
   ATP [cytosol] + H2O [cytosol] + Thiamin [periplasm] -> ADP [cytosol] + H+ [cytosol] + Phosphate [cytosol] + Thiamin [cytosol]
   Genes: yabK and tbpA and yabJ

218. Thymine transport out via proton antiport (periplasm)
   H+ [periplasm] + Thymine [cytosol] -> H+ [cytosol] + Thymine [periplasm]

219. L-tryptophan reversible transport via proton symport (periplasm)
   H+ [periplasm] + L-Tryptophan [periplasm] <-> H+ [cytosol] + L-Tryptophan [cytosol]
   Genes: aroP or mtr

220. L-tyrosine reversible transport via proton symport (periplasm)
   H+ [periplasm] + L-Tyrosine [periplasm] <-> H+ [cytosol] + L-Tyrosine [cytosol]
   Genes: aroP or tyrP or pheP

221. Uracil transport in via proton symport (periplasm)
   H+ [periplasm] + Uracil [periplasm] -> H+ [cytosol] + Uracil [cytosol]
   Genes: uraA

222. Urea transport via facilitate diffusion (periplasm)
   Urea [periplasm] <-> Urea [cytosol]
   Genes: glpF

223. Uridine transport in via proton symport (periplasm)
   H+ [periplasm] + Uridine [periplasm] -> H+ [cytosol] + Uridine [cytosol]
   Genes: nupG or nupC

224. Uridine transport in via proton symport (periplasm)
   H+ [periplasm] + Uridine [periplasm] <-> H+ [cytosol] + Uridine [cytosol]
   Genes: xapB

225. L-valine transport via ABC system (periplasm)
   ATP [cytosol] + H2O [cytosol] + L-Valine [periplasm] -> ADP [cytosol] + H+ [cytosol] + Phosphate [cytosol] + L-Valine [cytosol]
   Genes: livJ and livG and livF and livH and livM

226. L-valine reversible transport via proton symport (periplasm)
   H+ [periplasm] + L-Valine [periplasm] <-> H+ [cytosol] + L-Valine [cytosol]
   Genes: brnQ

227. Xanthine transport in via proton symport (periplasm)
   H+ [periplasm] + Xanthine [periplasm] -> H+ [cytosol] + Xanthine [cytosol]
   Genes: yicE

228. Xanthine reversible transport (periplasm)
   Xanthine [periplasm] <-> Xanthine [cytosol]

229. Xanthosine transport via proton symport (periplasm)
   H+ [periplasm] + Xanthosine [periplasm] <-> H+ [cytosol] + Xanthosine [cytosol]
   Genes: xapB

230. L-xylulose transport in via proton symport (periplasm)
   H+ [periplasm] + L-Xylulose [periplasm] -> H+ [cytosol] + L-Xylulose [cytosol]
   Genes: yiaN and yiaM and yiaO

231. D-xylose transport in via proton symport (periplasm)
   H+ [periplasm] + D-Xylose [periplasm] -> H+ [cytosol] + D-Xylose [cytosol]
   Genes: STM0042

232. AEP transport via ABC system periplasm
   2-Aminoethylphosphonate [periplasm] + ATP [cytosol] + H2O [cytosol] -> 2-Aminoethylphosphonate [cytosol] + ADP [cytosol] + H+ [cytosol] + Phosphate [cytosol]
   Genes: phnS and phnV and phnU and phnT

233. 4 hydroxyphenylacetate transport in via proton symport periplasm
   4 Hydroxyphenylacetic acid C8H8O3 [periplasm] + H+ [periplasm] -> 4 Hydroxyphenylacetic acid C8H8O3 [cytosol] + H+ [cytosol]
   Genes: hpaX

234. Salmochelin S4 transport via ABC system periplasm
   ATP [cytosol] + H2O [cytosol] + Salmochelin-S4 [cytosol] -> ADP [cytosol] + H+ [cytosol] + Phosphate [cytosol] + Salmochelin-S4 [periplasm]
   Genes: iroC

235. Enterochelin transport2 via ABC system periplasm
   ATP [cytosol] + Enterochelin [cytosol] + H2O [cytosol] -> ADP [cytosol] + Enterochelin [periplasm] + H+ [cytosol] + Phosphate [cytosol]
   Genes: iroC

236. Salmochelin SX facilitated transport periplasm
   Salmochelin-SX [periplasm] <-> Salmochelin-SX [cytosol]

237. Cytosine transport in via proton symport (periplasm)
   Cytosine [periplasm] + H+ [periplasm] -> Cytosine [cytosol] + H+ [cytosol]
   Genes: STM3333

238. Citrate transport via sodium symport periplasm
   Citrate [periplasm] + 2 Sodium [periplasm] -> Citrate [cytosol] + 2 Sodium [cytosol]
   Genes: STM0057

239. 2-dehydro-3-deoxy-D-gluconate transport via proton symport, reversible (periplasm)
   2-Dehydro-3-deoxy-D-gluconate [periplasm] + H+ [periplasm] <-> 2-Dehydro-3-deoxy-D-gluconate [cytosol] + H+ [cytosol]
   Genes: kdgT

240. Citrate transport periplasm
   Citrate [periplasm] -> Citrate [cytosol]
   Genes: STM2787 and STM2786 and STM2788

241. Isocitrate transport periplasm
   Isocitrate [periplasm] -> Isocitrate [cytosol]
   Genes: STM2787 and STM2786 and STM2788

242. Cisaconitate transport periplasm
   Cis-Aconitate [periplasm] -> Cis-Aconitate [cytosol]
   Genes: STM2787 and STM2786 and STM2788

243. Aminoimidazole riboside facilitated transport periplasm
   Aminoimidazole-riboside [periplasm] <-> Aminoimidazole-riboside [cytosol]

244. Residual atoms of reaction DMBZIDSYN facilitated transport periplasm
   Residual-atoms-of-reaction-DMBZIDSYN [periplasm] <-> Residual-atoms-of-reaction-DMBZIDSYN [cytosol]

245. 3 Phospho D glycerate phosphate antiporter periplasm
   3-Phospho-D-glycerate [periplasm] + Phosphate [cytosol] -> 3-Phospho-D-glycerate [cytosol] + Phosphate [periplasm]
   Genes: pgtP

246. D Glycerate 2 phosphate phosphate antiporter periplasm
   D-Glycerate 2-phosphate [periplasm] + Phosphate [cytosol] -> D-Glycerate 2-phosphate [cytosol] + Phosphate [periplasm]
   Genes: pgtP

247. Phosphoenolpyruvate phosphate antiporter periplasm
   Phosphoenolpyruvate [periplasm] + Phosphate [cytosol] -> Phosphoenolpyruvate [cytosol] + Phosphate [periplasm]
   Genes: pgtP

248. N-Acetyl-D-glucosamine transport via PEP:Pyr PTS (periplasm)
   N-Acetyl-D-glucosamine [periplasm] + Phosphoenolpyruvate [cytosol] -> N-Acetyl-D-glucosamine 6-phosphate [cytosol] + Pyruvate [cytosol]
   Genes: (ptsH and crr and ptsG and ptsI) or (ptsH and nagE and ptsI)

249. N-acetyl-D-mannosamine transport via PTS (periplasm)
   N-Acetyl-D-mannosamine [periplasm] + Phosphoenolpyruvate [cytosol] -> N-Acetyl-D-mannosamine 6-phosphate [cytosol] + Pyruvate [cytosol]
   Genes: ptsH and manY and manX and manZ and ptsI

250. L-ascorbate transport via PEP:Pyr PTS (periplasm)
   L-Ascorbate [periplasm] + Phosphoenolpyruvate [cytosol] -> L-ascorbate-6-phosphate [cytosol] + Pyruvate [cytosol]
   Genes: sgaB and ptsI and ptsH and ptxA and sgaT

251. Fructose transport via PEP:Pyr PTS (f6p generating) (periplasm)
   D-Fructose [periplasm] + Phosphoenolpyruvate [cytosol] -> D-Fructose 6-phosphate [cytosol] + Pyruvate [cytosol]
   Genes: ptsH and manY and manX and manZ and ptsI

252. D-fructose transport via PEP:Pyr PTS (periplasm)
   D-Fructose [periplasm] + Phosphoenolpyruvate [cytosol] -> D-Fructose 1-phosphate [cytosol] + Pyruvate [cytosol]
   Genes: ptsH and fruA and fruF and ptsI

253. D-glucosamine transport via PEP:Pyr PTS (periplasm)
   D-Glucosamine [periplasm] + Phosphoenolpyruvate [cytosol] -> D-Glucosamine 6-phosphate [cytosol] + Pyruvate [cytosol]
   Genes: ptsH and manY and manX and manZ and ptsI

254. D-glucose transport via PEP:Pyr PTS (periplasm)
   D-Glucose [periplasm] + Phosphoenolpyruvate [cytosol] -> D-Glucose 6-phosphate [cytosol] + Pyruvate [cytosol]
   Genes: (ptsH and manY and manX and manZ and ptsI) or (ptsH and crr and ptsG and ptsI) or (ptsH and crr and malX and ptsI)

255. Maltose transport via PEP:Pyr PTS (periplasm)
   Maltose [periplasm] + Phosphoenolpyruvate [cytosol] -> Maltose 6'-phosphate [cytosol] + Pyruvate [cytosol]
   Genes: ptsH and crr and malX and ptsI

256. D-mannose transport via PEP:Pyr PTS (periplasm)
   D-Mannose [periplasm] + Phosphoenolpyruvate [cytosol] -> D-Mannose 6-phosphate [cytosol] + Pyruvate [cytosol]
   Genes: ptsH and manY and manX and manZ and ptsI

257. Mannitol transport via PEP:Pyr PTS (periplasm)
   D-Mannitol [periplasm] + Phosphoenolpyruvate [cytosol] -> D-Mannitol 1-phosphate [cytosol] + Pyruvate [cytosol]
   Genes: ptsH and mtlA and ptsI

258. D-sorbitol transport via PEP:Pyr PTS (periplasm)
   Phosphoenolpyruvate [cytosol] + D-Sorbitol [periplasm] -> Pyruvate [cytosol] + D-Sorbitol 6-phosphate [cytosol]
   Genes: slrB and ptsI and ptsH and srlA and srlE

259. Trehalose transport via PEP:Pyr PTS (periplasm), EC 2.7.1.69
   Phosphoenolpyruvate [cytosol] + Trehalose [periplasm] -> Pyruvate [cytosol] + Alpha,alpha'-Trehalose 6-phosphate [cytosol]
   Genes: ptsI and crr and ptsH and treB

260. Galactitol transport via PEP:Pyr PTS (periplasm)
   Galactitol [periplasm] + Phosphoenolpyruvate [cytosol] -> Galactitol 1-phosphate [cytosol] + Pyruvate [cytosol]
   Genes: ptsH and STM3259 and STM3258 and STM3260 and ptsI

261. D Tagatose transport via PEPPyr PTS periplasm
   Phosphoenolpyruvate [cytosol] + D-Tagatose [periplasm] -> Pyruvate [cytosol] + D-Tagatose-1-phosphate [cytosol]
   Genes: STM3256 and STM3255 and ptsI

262. Tartrate facilitated transport periplasm
   L-tartrate [periplasm] <-> L-tartrate [cytosol]

263. D Tartrate facilitated transport periplasm
   D-tartrate [periplasm] <-> D-tartrate [cytosol]
   Genes: STM3356

264. L-asparate transport via proton symport (3 H) (periplasm)
   L-Aspartate [periplasm] + 3 H+ [periplasm] -> L-Aspartate [cytosol] + 3 H+ [cytosol]
   Genes: dcuB or dcuA or STM3599

265. Fumarate transport via proton symport (3 H) (periplasm)
   Fumarate [periplasm] + 3 H+ [periplasm] -> Fumarate [cytosol] + 3 H+ [cytosol]
   Genes: dcuC or dcuA or dcuB or STM3599

266. Malate transport via proton symport (3 H) (periplasm)
   3 H+ [periplasm] + L-Malate [periplasm] -> 3 H+ [cytosol] + L-Malate [cytosol]
   Genes: dcuA or dcuB or STM3599

267. Ferrioxamine B fe transport via ABC system periplasm
   ATP [cytosol] + Ferrioxamine-B-fe [periplasm] + H2O [cytosol] -> ADP [cytosol] + Ferrioxamine-B-fe [cytosol] + H+ [cytosol] + Phosphate [cytosol]
   Genes: fhuC and fhuB and fhuD

268. Ferrioxamine E fe transport via ABC system periplasm
   ATP [cytosol] + Ferrioxamine-E-fe [periplasm] + H2O [cytosol] -> ADP [cytosol] + Ferrioxamine-E-fe [cytosol] + H+ [cytosol] + Phosphate [cytosol]
   Genes: fhuC and fhuB and fhuD

269. Ferrioxamine G fe transport via ABC system periplasm
   ATP [cytosol] + Ferrioxamine-G-fe [periplasm] + H2O [cytosol] -> ADP [cytosol] + Ferrioxamine-G-fe [cytosol] + H+ [cytosol] + Phosphate [cytosol]
   Genes: fhuC and fhuB and fhuD

270. Ferrioxamine B facilitated transport periplasm
   Ferrioxamine-B [periplasm] <-> Ferrioxamine-B [cytosol]

271. Ferrioxamine E facilitated transport periplasm
   Ferrioxamine-E [periplasm] <-> Ferrioxamine-E [cytosol]

272. Ferrioxamine G facilitated transport periplasm
   Ferrioxamine-G [periplasm] <-> Ferrioxamine-G [cytosol]

273. Deoxy D ribose transport via proton symport periplasm
   Deoxyribose [periplasm] + H+ [periplasm] <-> Deoxyribose [cytosol] + H+ [cytosol]
   Genes: STM3792

274. L-arabinose transport via proton symport (periplasm)
   L-Arabinose [periplasm] + H+ [periplasm] <-> L-Arabinose [cytosol] + H+ [cytosol]
   Genes: araE

275. L-arabinose transport via proton antiport (periplasm)
   L-Arabinose [cytosol] + H+ [periplasm] -> L-Arabinose [periplasm] + H+ [cytosol]
   Genes: ydeA

276. Lysine/Cadaverine antiporter (periplasm)
   1,5-Diaminopentane [cytosol] + H+ [periplasm] + L-Lysine [periplasm] -> 1,5-Diaminopentane [periplasm] + H+ [cytosol] + L-Lysine [cytosol]
   Genes: cadB

277. L-lysine transport out via proton antiport (cytoplasm to periplasm)
   H+ [periplasm] + L-Lysine [cytosol] -> H+ [cytosol] + L-Lysine [periplasm]
   Genes: yggA

278. L-lysine transport via ABC system (periplasm), EC 3.6.3.21
   ATP [cytosol] + H2O [cytosol] + L-Lysine [periplasm] -> ADP [cytosol] + H+ [cytosol] + L-Lysine [cytosol] + Phosphate [cytosol]
   Genes: hisP and argT and hisM and hisQ

279. L-lysine transport in via proton symport (periplasm)
   H+ [periplasm] + L-Lysine [periplasm] -> H+ [cytosol] + L-Lysine [cytosol]
   Genes: lysP

280. D-carnitine transport via ABC system (periplasm)
   ATP [cytosol] + D-Carnitine [periplasm] + H2O [cytosol] -> ADP [cytosol] + D-Carnitine [cytosol] + H+ [cytosol] + Phosphate [cytosol]
   Genes: proW and proV and proX

281. D-carnitine outward transport (H+ antiport)
   D-Carnitine [periplasm] + H+ [periplasm] <-> D-Carnitine [cytosol] + H+ [cytosol]
   Genes: proP

282. L-carnitine/D-carnitine antiporter (periplasm)
   D-Carnitine [cytosol] + L-Carnitine [periplasm] -> D-Carnitine [periplasm] + L-Carnitine [cytosol]
   Genes: caiT

283. L-cysteine export via ABC system (cytoplasm to periplasm), EC 3.6.3.21
   ATP [cytosol] + L-Cysteine [cytosol] + H2O [cytosol] -> ADP [cytosol] + L-Cysteine [periplasm] + H+ [cytosol] + Phosphate [cytosol]
   Genes: cydC and cydD

284. L-cysteine uptake via ABC system (periplasm), EC 3.6.3.21
   ATP [cytosol] + L-Cysteine [periplasm] + H2O [cytosol] -> ADP [cytosol] + L-Cysteine [cytosol] + H+ [cytosol] + Phosphate [cytosol]

285. L-cysteine export via facilitated transport
   L-Cysteine [cytosol] -> L-Cysteine [periplasm]
   Genes: yfiK or ydeD

286. Formate transport via proton symport (uptake only, periplasm)
   Formate [periplasm] + H+ [periplasm] -> Formate [cytosol] + H+ [cytosol]
   Genes: focA

287. Formate transport via diffusion (cytoplasm to periplasm)
   Formate [cytosol] -> Formate [periplasm]
   Genes: focA

288. Glutathione export via ABC system (cytoplasm to periplasm)
   ATP [cytosol] + Reduced glutathione [cytosol] + H2O [cytosol] -> ADP [cytosol] + Reduced glutathione [periplasm] + H+ [cytosol] + Phosphate [cytosol]
   Genes: cydC and cydD

289. Reduced glutathione via ABC system (periplasm)
   ATP [cytosol] + Reduced glutathione [periplasm] + H2O [cytosol] -> ADP [cytosol] + Reduced glutathione [cytosol] + H+ [cytosol] + Phosphate [cytosol]
   Genes: yliC and yliA and yliB and yliD

290. Indole transport via proton symport, irreversible (periplasm)
   H+ [cytosol] + Indole [cytosol] -> H+ [periplasm] + Indole [periplasm]
   Genes: acrE and acrF

291. Indole transport via proton symport, reversible (periplasm)
   H+ [periplasm] + Indole [periplasm] <-> H+ [cytosol] + Indole [cytosol]
   Genes: mtr

292. Melibiose transport in via symport (periplasm)
   H+ [periplasm] + Melibiose [periplasm] -> H+ [cytosol] + Melibiose [cytosol]
   Genes: melB

293. Melibiose transport in via antiport (periplasm)
   H+ [periplasm] + Melibiose [cytosol] -> H+ [cytosol] + Melibiose [periplasm]
   Genes: ydeA

294. L-threonine transport via ABC system (periplasm)
   ATP [cytosol] + H2O [cytosol] + L-Threonine [periplasm] -> ADP [cytosol] + H+ [cytosol] + Phosphate [cytosol] + L-Threonine [cytosol]
   Genes: livJ and livG and livF and livH and livM

295. L-threonine efflux transport via proton antiport (periplasm)
   H+ [periplasm] + L-Threonine [cytosol] -> H+ [cytosol] + L-Threonine [periplasm]
   Genes: ybiF or rhtC

296. L-threonine reversible transport via proton symport (periplasm)
   H+ [periplasm] + L-Threonine [periplasm] <-> H+ [cytosol] + L-Threonine [cytosol]
   Genes: tdcC

297. L-threonine via sodium symport (periplasm)
   Sodium [periplasm] + L-Threonine [periplasm] -> Sodium [cytosol] + L-Threonine [cytosol]
   Genes: ygjU